KBase model GCF_000217675.1: Valine, leucine and isoleucine biosynthesis
Organism: Vibrio anguillarum 775
9 reactions and 7 genes.
The model file names no subsystems; reactions are grouped by the subsystem or pathway that their identifiers have in BiGG, VMH, KEGG or MetaCyc, so a group may be only a fragment of its pathway.

reaction | equation | compartment | EC | gene rule | PMID
rxn03436_c0: (S)-2-Aceto-2-hydroxybutanoate:NADP+ oxidoreductase (isomerizing) | 2-Aceto-2-hydroxybutanoate <-> (R)-3-Hydroxy-3-methyl-2-oxopentanoate | cytosol | 1.1.1.86, 5.4.99.3 | VAA_RS01445 | -
rxn03435_c0: (R)-2,3-Dihydroxy-3-methylpentanoate:NADP+ oxidoreductase (isomerizing) | NADP + 2,3-Dihydroxy-3-methylvalerate <-> NADPH + H+ + (R)-3-Hydroxy-3-methyl-2-oxopentanoate | cytosol | 1.1.1.86 | VAA_RS01445 | -
rxn00904_c0: L-Valine:pyruvate aminotransferase | Pyruvate + L-Valine <-> L-Alanine + 3-Methyl-2-oxobutanoate | cytosol | 2.6.1.66 | VAA_RS00990 | -
rxn00902_c0: acetyl-CoA:3-methyl-2-oxobutanoate C-acetyltransferase (thioester-hydrolysing, carboxymethyl-forming) | H2O + Acetyl-CoA + 3-Methyl-2-oxobutanoate -> CoA + H+ + 2-Isopropylmalate | cytosol | 2.3.3.13, 4.1.3.12 | VAA_RS03505 | -
rxn02789_c0: 2-Isopropylmalate hydro-lyase | 2-Isopropylmalate <-> H2O + 2-Isopropylmaleate | cytosol | 4.2.1.33 | VAA_RS03490 or VAA_RS03495 or (VAA_RS03495 and VAA_RS03490) | -
rxn02811_c0: 3-Isopropylmalate hydro-lyase | 3-Isopropylmalate <-> H2O + 2-Isopropylmaleate | cytosol | 4.2.1.33 | VAA_RS03490 or VAA_RS03495 or (VAA_RS03495 and VAA_RS03490) | -
rxn03062_c0: 3-Isopropylmalate:NAD+ oxidoreductase | NAD + 3-Isopropylmalate <-> NADH + H+ + 2-isopropyl-3-oxosuccinate | cytosol | 1.1.1.85 | VAA_RS03500 | -
rxn03437_c0: (R)-2,3-Dihydroxy-3-methylpentanoate hydro-lyase | 2,3-Dihydroxy-3-methylvalerate -> H2O + 3MOP | cytosol | 4.2.1.9 | VAA_RS00940 | -
rxn03068_c0: (R)-2,3-Dihydroxy-3-methylbutanoate:NADP+ oxidoreductase (isomerizing) | NADP + 2,3-Dihydroxy-isovalerate <-> NADPH + H+ + 2-Oxo-3-hydroxyisovalerate | cytosol | 1.1.1.86 | VAA_RS01445 | -